# One carbon pool by folate - Streptococcus pyogenes HSC5 (serotype M14)
KEGG pathway spyh00670
Organism: Streptococcus pyogenes HSC5 (serotype M14) (Prokaryotes > Bacteria > Bacilli > Streptococcus)
Projected from a reference pathway through KEGG orthologs, so not all of it need apply to this organism.
Only part of this genome's gene assignments is listed here.
Class: Metabolism > Metabolism of cofactors and vitamins

## C1-unit interconversion, prokaryotes (module M00140, complete in this genome)
1) Tetrahydrofolate <=> 5,10-Methylenetetrahydrofolate. 5,10-Methylenetetrahydrofolate + Glycine + H2O <=> Tetrahydrofolate + L-Serine (R00945, EC 2.1.2.1). Catalysed by glycine hydroxymethyltransferase: glyA (L897_04330).
2) 5,10-Methylenetetrahydrofolate <=> 5,10-Methenyltetrahydrofolate. 5,10-Methylenetetrahydrofolate + NADP+ <=> 5,10-Methenyltetrahydrofolate + NADPH (R01220, EC 1.5.1.5). Catalysed by methylenetetrahydrofolate dehydrogenase (NADP+) / methenyltetrahydrofolate cyclohydrolase: L897_06160.
3) 5,10-Methenyltetrahydrofolate <=> 10-Formyltetrahydrofolate. 5,10-Methenyltetrahydrofolate + H2O <=> 10-Formyltetrahydrofolate + H+ (R01655, EC 3.5.4.9). Catalysed by methylenetetrahydrofolate dehydrogenase (NADP+) / methenyltetrahydrofolate cyclohydrolase: L897_06160; methenyltetrahydrofolate cyclohydrolase: L897_08815.
4) 10-Formyltetrahydrofolate <=> Tetrahydrofolate. Tetrahydrofolate + Formate + ATP <=> ADP + Orthophosphate + 10-Formyltetrahydrofolate (R00943, EC 6.3.4.3). Catalysed by formate--tetrahydrofolate ligase: L897_04585.

## Further reactions
- 5,10-Methylenetetrahydrofolate <=> Dihydrofolate. dUMP + 5,10-Methylenetetrahydrofolate <=> Dihydrofolate + dTMP (R02101, EC 2.1.1.45). Catalysed by thymidylate synthase: L897_03605.
- Dihydrofolate <=> Tetrahydrofolate. Tetrahydrofolate + NAD+ <=> Dihydrofolate + NADH + H+ (R00936, EC 1.5.1.3). Catalysed by dihydrofolate reductase: L897_03610.
- Dihydrofolate <=> Tetrahydrofolate. Tetrahydrofolate + NADP+ <=> Dihydrofolate + NADPH + H+ (R00939, EC 1.5.1.3). Catalysed by dihydrofolate reductase: L897_03610.
- Folinic acid => 5,10-Methenyltetrahydrofolate. ATP + Folinic acid + H+ <=> ADP + Orthophosphate + 5,10-Methenyltetrahydrofolate (R02301, EC 6.3.3.2). Catalysed by glutamate formiminotransferase / 5-formyltetrahydrofolate cyclo-ligase: L897_08810.
- 5-Formiminotetrahydrofolate <=> Tetrahydrofolate. 5-Formiminotetrahydrofolate + L-Glutamate <=> Tetrahydrofolate + N-Formimino-L-glutamate (R02287, EC 2.1.2.5). Catalysed by glutamate formiminotransferase / 5-formyltetrahydrofolate cyclo-ligase: L897_08810.
- 5,10-Methenyltetrahydrofolate => Tetrahydrofolate. 5'-Phosphoribosylglycinamide + 5,10-Methenyltetrahydrofolate + H2O <=> 5'-Phosphoribosyl-N-formylglycinamide + Tetrahydrofolate (R04326, EC 2.1.2.2). Catalysed by phosphoribosylglycinamide formyltransferase 1: L897_00295.
- Folinic acid => Tetrahydrofolate. Folinic acid + L-Glutamate <=> Tetrahydrofolate + N-Formyl-L-glutamate (R03189, EC 2.1.2.5). Catalysed by glutamate formiminotransferase / 5-formyltetrahydrofolate cyclo-ligase: L897_08810.
- 10-Formyltetrahydrofolate <=> Tetrahydrofolate. 10-Formyltetrahydrofolate + 5'-Phosphoribosylglycinamide <=> Tetrahydrofolate + 5'-Phosphoribosyl-N-formylglycinamide (R04325, EC 2.1.2.2). Catalysed by phosphoribosylglycinamide formyltransferase 1: L897_00295.
- 10-Formyltetrahydrofolate <=> Tetrahydrofolate. 10-Formyltetrahydrofolate + 1-(5'-Phosphoribosyl)-5-amino-4-imidazolecarboxamide <=> Tetrahydrofolate + 1-(5'-Phosphoribosyl)-5-formamido-4-imidazolecarboxamide (R04560, EC 2.1.2.3). Catalysed by phosphoribosylaminoimidazolecarboxamide formyltransferase / IMP cyclohydrolase: purH (L897_00300).
- Folate => Tetrahydrofolate. Tetrahydrofolate + 2 NAD+ <=> Folate + 2 NADH + 2 H+ (R00937, EC 1.5.1.3). Catalysed by dihydrofolate reductase: L897_03610.
- Folate => Tetrahydrofolate. Tetrahydrofolate + 2 NADP+ <=> Folate + 2 NADPH + 2 H+ (R00940, EC 1.5.1.3). Catalysed by dihydrofolate reductase: L897_03610.
- Folate <=> Dihydrofolate. Dihydrofolate + NAD+ <=> Folate + NADH + H+ (R02235, EC 1.5.1.3). Catalysed by dihydrofolate reductase: L897_03610.
- Folate <=> Dihydrofolate. Dihydrofolate + NADP+ <=> Folate + NADPH + H+ (R02236, EC 1.5.1.3). Catalysed by dihydrofolate reductase: L897_03610.

## Other genes on the map
- L897_03940: dihydrolipoyl dehydrogenase [K00382; EC 1.8.1.4]

## Modules complete in this genome
- C1-unit interconversion, prokaryotes (M00140)
